2420308.3 (emmamglass/PATHGENN): D-Glutamine and D-glutamate metabolism
Organism: Streptococcus sp. FDAARGOS_520
3 reactions and 4 genes.
The model file names no subsystems; reactions are grouped by the subsystem or pathway that their identifiers have in BiGG, VMH, KEGG or MetaCyc, so a group may be only a fragment of its pathway.
Gene identifiers with a prefix, such as metz:METMT2_0819, appear to be sequence matches in KEGG and can belong to other species.

reaction | equation | compartment | EC | gene rule | PMID
rxn02286_c: UDP-N-acetylmuramate:L-alanine ligase (ADP-forming) | UDP-MurNAc + ATP + L-Alanine => UDP-N-acetylmuramoyl-L-alanine + ADP + Phosphate + H+ | cytosol | 6.3.2.8 | metz:METMT2_0819 or sak:SAK_1630 | -
rxn02008_c: UDP-N-acetylmuramoyl-L-alanine:D-glutamate ligase(ADP-forming) | D-Glutamate + UDP-N-acetylmuramoyl-L-alanine + ATP => UDP-N-acetylmuramoyl-L-alanyl-D-glutamate + ADP + Phosphate + H+ | cytosol | 6.3.2.9 | sag:SAG0475 | -
rxn00193_c: Glutamate Racemase | L-Glutamate <=> D-Glutamate | cytosol | 5.1.1.3 | sag:SAG1600 | -

Genes: metz:METMT2_0819, sak:SAK_1630, sag:SAG0475, sag:SAG1600